Alanine, aspartate and glutamate metabolism in Blautia hansenii
Subsystem of 1322.0 (lanl/friendlyNets), a genome-scale metabolic model of Blautia hansenii. It holds 15 reactions and 24 genes.
The model file names no subsystems; reactions are grouped by the subsystem or pathway that their identifiers have in BiGG, VMH, KEGG or MetaCyc, so a group may be only a fragment of its pathway.

reaction | equation | compartment | EC | gene rule | PMID
rxn00113_c0: Carbon-dioxide:ammonia ligase (ADP-forming,carbamate-phosphorylating) | H2O + 2 ATP + CO2 + NH3 -> Carbamoylphosphate + 2 ADP + Phosphate + 3 H+ | cytosol | 6.3.4.16, 6.3.4.16- | WP_009246651.1 | -
rxn00278_c0: L-Alanine:NAD+ oxidoreductase (deaminating) | H2O + NAD + L-Alanine <-> NADH + NH3 + Pyruvate + H+ | cytosol | 1.4.1.1 | WP_009246734.1 | -
rxn00191_c0: L-Alanine:2-oxoglutarate aminotransferase | 2-Oxoglutarate + L-Alanine <-> Pyruvate + L-Glutamate | cytosol | 2.6.1.2 | WP_270387436.1 | -
rxn00555_c0: L-glutamine:D-fructose-6-phosphate isomerase (deaminating) | L-Glutamine + D-fructose-6-phosphate <-> L-Glutamate + D-Glucosamine phosphate | cytosol | 2.6.1.16 | WP_270388325.1 | -
rxn00187_c0: L-Glutamate:ammonia ligase (ADP-forming) | ATP + NH3 + L-Glutamate -> ADP + Phosphate + L-Glutamine + H+ | cytosol | 6.3.1.2 | WP_009246656.1 or WP_156342152.1 or WP_004220473.1 | -
rxn00416_c0: L-aspartate:L-glutamine amido-ligase (AMP-forming) | L-Glutamine + H2O + ATP + L-Aspartate -> L-Asparagine + PPi + AMP + L-Glutamate + 2 H+ | cytosol | 6.3.5.4 | WP_003019778.1 | -
rxn00184_c0: L-Glutamate:NADP+ oxidoreductase (deaminating) | H2O + NADP + L-Glutamate <-> NADPH + NH3 + 2-Oxoglutarate + H+ | cytosol | 1.4.1.3, 1.4.1.4 | WP_009246718.1 or WP_004223088.1 or WP_270388236.1 or WP_004220481.1 | -
rxn00260_c0: L-Aspartate:2-oxoglutarate aminotransferase | 2-Oxoglutarate + L-Aspartate <-> L-Glutamate + Oxaloacetate | cytosol | 2.6.1.1 | WP_022239624.1 or WP_022239624.1 or WP_270386510.1 | -
rxn00085_c0: L-Glutamate:NADP+ oxidoreductase (transaminating) | NADP + 2 L-Glutamate <-> NADPH + 2-Oxoglutarate + L-Glutamine + H+ | cytosol | 1.4.1.13 | WP_004223088.1 or WP_270388236.1 or WP_004220481.1 | -
rxn00189_c0: L-Glutamine amidohydrolase | H2O + L-Glutamine -> NH3 + L-Glutamate | cytosol | 3.5.1.2, 3.5.1.38, 6.3.5.4 | WP_022239482.1 or WP_270388083.1 or WP_003023248.1 or WP_003021073.1 or WP_003023250.1 | -
rxn00342_c0: L-Asparagine amidohydrolase | H2O + L-Asparagine -> NH3 + L-Aspartate | cytosol | 3.5.1.1, 3.5.1.38 | WP_004221562.1 | -
rxn00262_c0: L-Aspartic acid:oxygen oxidoreductase (deaminating) | O2 + H2O + L-Aspartate -> NH3 + H2O2 + Oxaloacetate | cytosol | 1.4.3.16, 1.4.3.2 | WP_003020973.1 | -
rxn00340_c0: L-Aspartate:ammonia ligase (AMP-forming) | ATP + NH3 + L-Aspartate -> PPi + AMP + 2 H+ + L-Asparagine | cytosol | 6.3.1.1, 6.3.5.4 | WP_022239240.1 | -
rxn01434_c0: L-Citrulline:L-aspartate ligase (AMP-forming) | Citrulline + ATP + L-Aspartate -> PPi + AMP + 2 H+ + L-Argininosuccinate | cytosol | 6.3.4.5 | WP_040351316.1 | -
rxn00802_c0: 2-(Nomega-L-arginino)succinate arginine-lyase (fumarate-forming) | L-Argininosuccinate <-> L-Arginine + Fumarate | cytosol | 4.3.2.1 | WP_270387095.1 | -